Gut microbiome atlas model msp_1019: Alanine, aspartate and glutamate metabolism
Organism: Oxalobacter formigenes 1 (metagenomic species pangenome msp_1019)
15 reactions.
The model file names no subsystems; reactions are grouped by the subsystem or pathway that their identifiers have in BiGG, VMH, KEGG or MetaCyc, so a group may be only a fragment of its pathway.

1. L-Glutamate:NADP+ oxidoreductase (deaminating), EC 1.4.1.3, 1.4.1.4
   NADPH + NH3 + 2-Oxoglutarate + H+ -> H2O + NADP + L-Glutamate  (cytosol)

2. L-Glutamate:ammonia ligase (ADP-forming), EC 6.3.1.2
   ATP + NH3 + L-Glutamate -> ADP + Phosphate + L-Glutamine + H+  (cytosol)

3. L-Glutamate:NADP+ oxidoreductase (transaminating), EC 1.4.1.13
   NADPH + 2-Oxoglutarate + L-Glutamine + H+ -> NADP + 2 L-Glutamate  (cytosol)

4. L-Alanine:2-oxoglutarate aminotransferase, EC 2.6.1.2
   2-Oxoglutarate + L-Alanine <-> Pyruvate + L-Glutamate  (cytosol)

5. L-Alanine:glyoxylate aminotransferase, EC 2.6.1.44
   L-Alanine + Glyoxalate <-> Pyruvate + Glycine  (cytosol)

6. L-Glutamate 1-carboxy-lyase, EC 4.1.1.15, 4.1.1.19
   L-Glutamate + H+ -> CO2 + GABA  (cytosol)

7. L-Aspartate:2-oxoglutarate aminotransferase, EC 2.6.1.1
   2-Oxoglutarate + L-Aspartate <-> L-Glutamate + Oxaloacetate  (cytosol)

8. L-Glutamine amidohydrolase, EC 3.5.1.2, 3.5.1.38, 6.3.5.5
   H2O + L-Glutamine -> NH3 + L-Glutamate  (cytosol)

9. L-Glutamine:D-fructose-6-phosphate aminotransferase (hexose, EC 2.6.1.16
   L-Glutamine + D-fructose-6-phosphate -> L-Glutamate + D-Glucosamine phosphate  (cytosol)

10. L-Asparagine amidohydrolase, EC 3.5.1.1, 3.5.1.38
   H2O + L-Asparagine -> NH3 + L-Aspartate  (cytosol)

11. L-Aspartic acid:oxygen oxidoreductase (deaminating), EC 1.4.3.2, 1.4.3.16
   H2O + O2 + L-Aspartate -> NH3 + H2O2 + Oxaloacetate  (cytosol)

12. L-Citrulline:L-aspartate ligase (AMP-forming), EC 6.3.4.5
   ATP + L-Aspartate + Citrulline <-> PPi + AMP + L-Argininosuccinate  (cytosol)

13. N-(L-Argininosuccinate) arginie-lyase, EC 4.3.2.1
   L-Argininosuccinate -> L-Arginine + Fumarate  (cytosol)

14. Succinate-semialdehyde:NAD+ oxidoreductase, EC 1.2.1.16, 1.2.1.24
   H2O + NAD + 4-Oxobutanoate -> NADH + Succinate + 2 H+  (cytosol)

15. Succinate-semialdehyde:NADP+ oxidoreductase, EC 1.2.1.16
   H2O + NADP + 4-Oxobutanoate -> NADPH + Succinate + 2 H+  (cytosol)